Biosynthesis of secondary metabolites - Metallosphaera tengchongensis (part 1 of 2)
KEGG pathway mten01110
Organism: Metallosphaera tengchongensis (Prokaryotes > Archaea > Thermoproteota > Metallosphaera)
Genes are placed on KEGG's reference pathway by orthology. The organism may not use every step.
Class: Pathway map

## C5 isoprenoid biosynthesis, mevalonate pathway (module M00095, complete in this genome)
1) Acetyl-CoA <=> Acetoacetyl-CoA. 2 Acetyl-CoA <=> CoA + Acetoacetyl-CoA (R00238, EC 2.3.1.9). Catalysed by acetyl-CoA C-acetyltransferase: GWK48_00375, GWK48_01825, GWK48_06500, GWK48_06505, GWK48_07350, GWK48_07405, GWK48_09085.
2) Acetoacetyl-CoA + Acetyl-CoA <=> (S)-3-Hydroxy-3-methylglutaryl-CoA. (S)-3-Hydroxy-3-methylglutaryl-CoA + CoA <=> Acetyl-CoA + H2O + Acetoacetyl-CoA (R01978, EC 2.3.3.10). Catalysed by hydroxymethylglutaryl-CoA synthase: GWK48_01820.
3) (S)-3-Hydroxy-3-methylglutaryl-CoA <=> (R)-Mevalonate. (R)-Mevalonate + CoA + 2 NADP+ <=> (S)-3-Hydroxy-3-methylglutaryl-CoA + 2 NADPH + 2 H+ (R02082, EC 1.1.1.34). Catalysed by hydroxymethylglutaryl-CoA reductase (NADPH): hmgA (GWK48_01835).
4) (R)-Mevalonate <=> (R)-5-Phosphomevalonate. ATP + (R)-Mevalonate <=> ADP + (R)-5-Phosphomevalonate (R02245, EC 2.7.1.36). Catalysed by mevalonate kinase: mvk (GWK48_01620).
5) (R)-5-Phosphomevalonate <=> (R)-5-Diphosphomevalonate. ATP + (R)-5-Phosphomevalonate <=> ADP + (R)-5-Diphosphomevalonate (R03245, EC 2.7.4.2). Catalysed by phosphomevalonate kinase: GWK48_01480.
6) (R)-5-Diphosphomevalonate <=> Isopentenyl diphosphate. ATP + (R)-5-Diphosphomevalonate <=> ADP + Orthophosphate + Isopentenyl diphosphate + CO2 (R01121, EC 4.1.1.33). Catalysed by diphosphomevalonate decarboxylase: mvaD (GWK48_01485).
7) Isopentenyl diphosphate <=> Dimethylallyl diphosphate (R01123, EC 5.3.3.2). Catalysed by isopentenyl-diphosphate Delta-isomerase: GWK48_04360.

## Tryptophan biosynthesis, chorismate => tryptophan (module M00023, complete in this genome)
1) Chorismate <=> Anthranilate. Chorismate + Ammonia <=> Anthranilate + Pyruvate + H2O (R00985, EC 4.1.3.27). Catalysed by anthranilate synthase component I: GWK48_02045; anthranilate synthase component II: GWK48_02040. Alternatively: Chorismate + L-Glutamine <=> Anthranilate + Pyruvate + L-Glutamate (R00986, EC 4.1.3.27). Catalysed by anthranilate synthase component I: GWK48_02045; anthranilate synthase component II: GWK48_02040.
2) Anthranilate <=> N-(5-Phospho-D-ribosyl)anthranilate. N-(5-Phospho-D-ribosyl)anthranilate + Diphosphate <=> Anthranilate + 5-Phospho-alpha-D-ribose 1-diphosphate (R01073, EC 2.4.2.18). Catalysed by anthranilate phosphoribosyltransferase: trpD (GWK48_02055).
3) N-(5-Phospho-D-ribosyl)anthranilate <=> 1-(2-Carboxyphenylamino)-1-deoxy-D-ribulose 5-phosphate (R03509, EC 5.3.1.24). Catalysed by phosphoribosylanthranilate isomerase: GWK48_02050.
4) 1-(2-Carboxyphenylamino)-1-deoxy-D-ribulose 5-phosphate <=> Indoleglycerol phosphate. 1-(2-Carboxyphenylamino)-1-deoxy-D-ribulose 5-phosphate <=> Indoleglycerol phosphate + CO2 + H2O (R03508, EC 4.1.1.48). Catalysed by indole-3-glycerol phosphate synthase: trpC (GWK48_02035).
5) Indoleglycerol phosphate <=> L-Tryptophan. L-Serine + Indoleglycerol phosphate <=> L-Tryptophan + D-Glyceraldehyde 3-phosphate + H2O (R02722, EC 4.2.1.20). Catalysed by tryptophan synthase alpha chain: GWK48_02060; tryptophan synthase beta chain: GWK48_02065.

## Threonine biosynthesis, aspartate => homoserine => threonine (module M00018, complete in this genome)
1) L-Aspartate <=> 4-Phospho-L-aspartate. ATP + L-Aspartate <=> ADP + 4-Phospho-L-aspartate (R00480, EC 2.7.2.4). Catalysed by aspartate kinase: GWK48_02105.
2) 4-Phospho-L-aspartate <=> L-Aspartate 4-semialdehyde. L-Aspartate 4-semialdehyde + Orthophosphate + NADP+ <=> 4-Phospho-L-aspartate + NADPH + H+ (R02291, EC 1.2.1.11). Catalysed by aspartate-semialdehyde dehydrogenase: asd (GWK48_02110).
3) L-Aspartate 4-semialdehyde <=> L-Homoserine. L-Homoserine + NAD+ <=> L-Aspartate 4-semialdehyde + NADH + H+ (R01773, EC 1.1.1.3). Catalysed by homoserine dehydrogenase: GWK48_03840. Alternatively: L-Homoserine + NADP+ <=> L-Aspartate 4-semialdehyde + NADPH + H+ (R01775, EC 1.1.1.3). Catalysed by homoserine dehydrogenase: GWK48_03840.
4) L-Homoserine <=> O-Phospho-L-homoserine. ATP + L-Homoserine <=> ADP + O-Phospho-L-homoserine (R01771, EC 2.7.1.39). Catalysed by homoserine kinase: GWK48_09005.
5) O-Phospho-L-homoserine <=> L-Threonine. O-Phospho-L-homoserine + H2O <=> L-Threonine + Orthophosphate (R01466, EC 4.2.3.1). Catalysed by threonine synthase: GWK48_02100, GWK48_03390.

## Lycopene biosynthesis, geranylgeranyl-PP => lycopene (module M00097, complete in this genome)
1) Geranylgeranyl diphosphate <=> Prephytoene diphosphate. 2 Geranylgeranyl diphosphate <=> Diphosphate + Prephytoene diphosphate (R02065, EC 2.5.1.32). Catalysed by 15-cis-phytoene synthase: GWK48_09950.
2) Prephytoene diphosphate <=> 15-cis-Phytoene. Prephytoene diphosphate <=> Diphosphate + 15-cis-Phytoene (R04218, EC 2.5.1.32). Catalysed by 15-cis-phytoene synthase: GWK48_09950.
3) 15-cis-Phytoene <=> 15,9'-dicis-Phytofluene. Reaction R09653. No gene is listed for this step.
4) 15,9'-dicis-Phytofluene <=> 9,15,9'-tricis-zeta-Carotene. Reaction R09654. No gene is listed for this step.
5) 9,15,9'-tricis-zeta-Carotene <=> 9,9'-dicis-zeta-Carotene. Reaction R09655. No gene is listed for this step.
6) 9,9'-dicis-zeta-Carotene <=> 7,9,9'-tricis-Neurosporene. Reaction R09656. No gene is listed for this step.
7) 7,9,9'-tricis-Neurosporene <=> 7,9,7',9'-tetracis-Lycopene. Reaction R09658. No gene is listed for this step.
8) 7,9,7',9'-tetracis-Lycopene <=> Lycopene. Reaction R07512. No gene is listed for this step.
9) From the product of step 2: 15-cis-Phytoene <=> all-trans-Phytofluene. 15-cis-Phytoene + Acceptor <=> all-trans-Phytofluene + Reduced acceptor (R09692, EC 1.3.99.28, 1.3.99.29, 1.3.99.31). Catalysed by phytoene desaturase: crtI (GWK48_09960).
10) all-trans-Phytofluene <=> all-trans-zeta-Carotene. all-trans-Phytofluene + Acceptor <=> all-trans-zeta-Carotene + Reduced acceptor (R04787, EC 1.3.99.28, 1.3.99.29, 1.3.99.31). Catalysed by phytoene desaturase: crtI.
11) all-trans-zeta-Carotene <=> all-trans-Neurosporene. all-trans-zeta-Carotene + Reduced acceptor + Oxygen <=> all-trans-Neurosporene + 2 H2O + Acceptor (R04798, EC 1.3.99.26, 1.3.99.28, 1.3.99.31). Catalysed by phytoene desaturase: crtI.
12) all-trans-Neurosporene <=> Lycopene. all-trans-Neurosporene + Reduced acceptor + Oxygen <=> Lycopene + Acceptor + 2 H2O (R04800, EC 1.3.99.26, 1.3.99.31). Catalysed by phytoene desaturase: crtI.

## Leucine biosynthesis, 2-oxoisovalerate => 2-oxoisocaproate (module M00432, complete in this genome)
1) 3-Methyl-2-oxobutanoic acid + Acetyl-CoA <=> alpha-Isopropylmalate. alpha-Isopropylmalate + CoA <=> Acetyl-CoA + 3-Methyl-2-oxobutanoic acid + H2O (R01213, EC 2.3.3.13). Catalysed by 2-isopropylmalate synthase: lysS (GWK48_02435), GWK48_04150, GWK48_09265.
2) alpha-Isopropylmalate <=> (2R,3S)-3-Isopropylmalate. alpha-Isopropylmalate <=> 2-Isopropylmaleate + H2O (R03968, EC 4.2.1.33). Catalysed by 3-isopropylmalate/(R)-2-methylmalate dehydratase large subunit: GWK48_09645; 3-isopropylmalate/(R)-2-methylmalate dehydratase small subunit: GWK48_09650. Then: (2R,3S)-3-Isopropylmalate <=> 2-Isopropylmaleate + H2O (R04001, EC 4.2.1.33). Catalysed by 3-isopropylmalate/(R)-2-methylmalate dehydratase large subunit: GWK48_09645; 3-isopropylmalate/(R)-2-methylmalate dehydratase small subunit: GWK48_09650.
3) (2R,3S)-3-Isopropylmalate => 4-Methyl-2-oxopentanoate. (2R,3S)-3-Isopropylmalate + NAD+ <=> (2S)-2-Isopropyl-3-oxosuccinate + NADH + H+ (R04426, EC 1.1.1.85). Catalysed by 3-isopropylmalate dehydrogenase: GWK48_05590. Then: 4-Methyl-2-oxopentanoate + CO2 <=> (2S)-2-Isopropyl-3-oxosuccinate (R01652). Non-enzymatic.

## dTDP-L-Rha biosynthesis, Glc-1P => dTDP-L-Rha (module M00793, complete in this genome)
1) D-Glucose 1-phosphate <=> dTDP-glucose. dTTP + D-Glucose 1-phosphate <=> Diphosphate + dTDP-glucose (R02328, EC 2.7.7.24). Catalysed by glucose-1-phosphate thymidylyltransferase: GWK48_01630, GWK48_10995; UDP-N-acetylglucosamine diphosphorylase / glucose-1-phosphate thymidylyltransferase / UDP-N-acetylgalactosamine diphosphorylase / glucosamine-1-phosphate N-acetyltransferase / galactosamine-1-phosphate N-acetyltransferase: GWK48_05495.
2) dTDP-glucose <=> dTDP-4-oxo-6-deoxy-D-glucose. dTDP-glucose <=> dTDP-4-oxo-6-deoxy-D-glucose + H2O (R06513, EC 4.2.1.46). Catalysed by dTDP-glucose 4,6-dehydratase: GWK48_10990.
3) dTDP-4-oxo-6-deoxy-D-glucose <=> dTDP-4-dehydro-beta-L-rhamnose (R06514, EC 5.1.3.13). Catalysed by dTDP-4-dehydrorhamnose 3,5-epimerase: rfbC (GWK48_10985).
4) dTDP-4-dehydro-beta-L-rhamnose <=> dTDP-L-rhamnose. dTDP-L-rhamnose + NADP+ <=> dTDP-4-dehydro-beta-L-rhamnose + NADPH + H+ (R02777, EC 1.1.1.133). Catalysed by dTDP-4-dehydrorhamnose reductase: GWK48_08450, GWK48_11000.

## C10-C20 isoprenoid biosynthesis, bacteria (module M00364, complete in this genome)
1) Dimethylallyl diphosphate + Isopentenyl diphosphate <=> Geranyl diphosphate. Dimethylallyl diphosphate + Isopentenyl diphosphate <=> Diphosphate + Geranyl diphosphate (R01658, EC 2.5.1.1). Catalysed by geranylgeranyl diphosphate synthase, type I: GWK48_04355.
2) Geranyl diphosphate + Isopentenyl diphosphate <=> trans,trans-Farnesyl diphosphate. Geranyl diphosphate + Isopentenyl diphosphate <=> Diphosphate + trans,trans-Farnesyl diphosphate (R02003, EC 2.5.1.10). Catalysed by geranylgeranyl diphosphate synthase, type I: GWK48_04355.
3) trans,trans-Farnesyl diphosphate + Isopentenyl diphosphate <=> Geranylgeranyl diphosphate. trans,trans-Farnesyl diphosphate + Isopentenyl diphosphate <=> Diphosphate + Geranylgeranyl diphosphate (R02061, EC 2.5.1.29). Catalysed by geranylgeranyl diphosphate synthase, type I: GWK48_04355.

## Histidine biosynthesis, PRPP => histidine (module M00026, partly present)
1) 5-Phospho-alpha-D-ribose 1-diphosphate <=> 1-(5-Phospho-D-ribosyl)-ATP. 1-(5-Phospho-D-ribosyl)-ATP + Diphosphate <=> ATP + 5-Phospho-alpha-D-ribose 1-diphosphate (R01071, EC 2.4.2.17). Catalysed by ATP phosphoribosyltransferase: GWK48_03215.
2) 1-(5-Phospho-D-ribosyl)-ATP <=> Phosphoribosyl-AMP. 1-(5-Phospho-D-ribosyl)-ATP + H2O <=> Phosphoribosyl-AMP + Diphosphate (R04035, EC 3.6.1.31). Catalysed by phosphoribosyl-ATP pyrophosphohydrolase: hisE (GWK48_03240).
3) Phosphoribosyl-AMP <=> 5-(5-Phospho-D-ribosylaminoformimino)-1-(5-phosphoribosyl)-imidazole-4-carboxamide. Phosphoribosyl-AMP + H2O <=> 5-(5-Phospho-D-ribosylaminoformimino)-1-(5-phosphoribosyl)-imidazole-4-carboxamide (R04037, EC 3.5.4.19). Catalysed by phosphoribosyl-AMP cyclohydrolase: hisI (GWK48_03250).
4) 5-(5-Phospho-D-ribosylaminoformimino)-1-(5-phosphoribosyl)-imidazole-4-carboxamide <=> N-(5'-Phospho-D-1'-ribulosylformimino)-5-amino-1-(5''-phospho-D-ribosyl)-4-imidazolecarboxamide (R04640, EC 5.3.1.16). Catalysed by phosphoribosylformimino-5-aminoimidazole carboxamide ribotide isomerase: GWK48_03220.
5) N-(5'-Phospho-D-1'-ribulosylformimino)-5-amino-1-(5''-phospho-D-ribosyl)-4-imidazolecarboxamide <=> D-erythro-1-(Imidazol-4-yl)glycerol 3-phosphate. N-(5'-Phospho-D-1'-ribulosylformimino)-5-amino-1-(5''-phospho-D-ribosyl)-4-imidazolecarboxamide + L-Glutamine <=> D-erythro-1-(Imidazol-4-yl)glycerol 3-phosphate + 1-(5'-Phosphoribosyl)-5-amino-4-imidazolecarboxamide + L-Glutamate (R04558, EC 4.3.2.10). Catalysed by imidazole glycerol-phosphate synthase subunit HisF: hisF (GWK48_03230); imidazole glycerol-phosphate synthase subunit HisH: hisH (GWK48_03245).
6) D-erythro-1-(Imidazol-4-yl)glycerol 3-phosphate <=> 3-(Imidazol-4-yl)-2-oxopropyl phosphate. D-erythro-1-(Imidazol-4-yl)glycerol 3-phosphate <=> 3-(Imidazol-4-yl)-2-oxopropyl phosphate + H2O (R03457, EC 4.2.1.19). Catalysed by imidazoleglycerol-phosphate dehydratase: hisBd (GWK48_03225).
7) 3-(Imidazol-4-yl)-2-oxopropyl phosphate <=> L-Histidinol phosphate. L-Histidinol phosphate + 2-Oxoglutarate <=> 3-(Imidazol-4-yl)-2-oxopropyl phosphate + L-Glutamate (R03243, EC 2.6.1.9). Catalysed by histidinol-phosphate aminotransferase: hisC (GWK48_03210).
8) L-Histidinol phosphate <=> L-Histidinol. Reaction R03013. No gene is listed for this step.
9) L-Histidinol <=> L-Histidinal. L-Histidinol + NAD+ <=> L-Histidinal + NADH + H+ (R03012, EC 1.1.1.23). Catalysed by histidinol dehydrogenase: hisD (GWK48_03235).
10) L-Histidinal <=> L-Histidine. L-Histidinal + H2O + NAD+ <=> L-Histidine + NADH + H+ (R01163, EC 1.1.1.23). Catalysed by histidinol dehydrogenase: hisD.

## Valine/isoleucine biosynthesis, pyruvate => valine / 2-oxobutanoate => isoleucine (module M00019, partly present)
1) Pyruvate <=> (S)-2-Acetolactate. (S)-2-Acetolactate + CO2 <=> 2 Pyruvate (R00226, EC 2.2.1.6). Catalysed by acetolactate synthase I/II/III large subunit: GWK48_03145, GWK48_06975, GWK48_10200.
2) (S)-2-Acetolactate <=> 3-Hydroxy-3-methyl-2-oxobutanoic acid (R05071, EC 1.1.1.86). Catalysed by ketol-acid reductoisomerase: ilvC (GWK48_03135).
3) 3-Hydroxy-3-methyl-2-oxobutanoic acid <=> (R)-2,3-Dihydroxy-3-methylbutanoate. (R)-2,3-Dihydroxy-3-methylbutanoate + NADP+ <=> 3-Hydroxy-3-methyl-2-oxobutanoic acid + NADPH + H+ (R04440, EC 1.1.1.86). Catalysed by ketol-acid reductoisomerase: ilvC.
Alternative to steps 2-3: (S)-2-Acetolactate => (R)-2,3-Dihydroxy-3-methylbutanoate. (R)-2,3-Dihydroxy-3-methylbutanoate + NADP+ <=> (S)-2-Acetolactate + NADPH + H+ (R04439, EC 1.1.1.86). Catalysed by ketol-acid reductoisomerase: ilvC.
4) (R)-2,3-Dihydroxy-3-methylbutanoate <=> 3-Methyl-2-oxobutanoic acid. (R)-2,3-Dihydroxy-3-methylbutanoate <=> 3-Methyl-2-oxobutanoic acid + H2O (R04441, EC 4.2.1.9). Catalysed by dihydroxy-acid dehydratase: ilvD (GWK48_08315).
5) 3-Methyl-2-oxobutanoic acid <=> L-Valine. Reaction R01214. No gene is listed for this step.
6) New starting compound: 2-Oxobutanoate <=> (S)-2-Aceto-2-hydroxybutanoate. Pyruvate + 2-Oxobutanoate <=> (S)-2-Aceto-2-hydroxybutanoate + CO2 (R08648, EC 2.2.1.6). Catalysed by acetolactate synthase I/II/III large subunit: GWK48_03145, GWK48_06975, GWK48_10200.
7) (S)-2-Aceto-2-hydroxybutanoate <=> (R)-3-Hydroxy-3-methyl-2-oxopentanoate (R05069, EC 1.1.1.86). Catalysed by ketol-acid reductoisomerase: ilvC.
8) (R)-3-Hydroxy-3-methyl-2-oxopentanoate <=> (R)-2,3-Dihydroxy-3-methylpentanoate. (R)-2,3-Dihydroxy-3-methylpentanoate + NADP+ <=> (R)-3-Hydroxy-3-methyl-2-oxopentanoate + NADPH + H+ (R05068, EC 1.1.1.86). Catalysed by ketol-acid reductoisomerase: ilvC.
9) (R)-2,3-Dihydroxy-3-methylpentanoate <=> (S)-3-Methyl-2-oxopentanoic acid. (R)-2,3-Dihydroxy-3-methylpentanoate <=> (S)-3-Methyl-2-oxopentanoic acid + H2O (R05070, EC 4.2.1.9). Catalysed by dihydroxy-acid dehydratase: ilvD.
10) (S)-3-Methyl-2-oxopentanoic acid <=> L-Isoleucine. Reaction R02199. No gene is listed for this step.

## C5 isoprenoid biosynthesis, mevalonate pathway, archaea (module M00849, partly present)
1) Acetyl-CoA <=> Acetoacetyl-CoA. Reaction R00238 (GWK48_00375, GWK48_01825, GWK48_06500, GWK48_06505, GWK48_07350, GWK48_07405, GWK48_09085), as in step 1 of module M00095.
2) Acetoacetyl-CoA + Acetyl-CoA <=> (S)-3-Hydroxy-3-methylglutaryl-CoA. Reaction R01978 (GWK48_01820), as in step 2 of module M00095.
3) (S)-3-Hydroxy-3-methylglutaryl-CoA <=> (R)-Mevalonate. Reaction R02082 (hmgA), as in step 3 of module M00095.
4) (R)-Mevalonate <=> (R)-5-Phosphomevalonate. Reaction R02245 (mvk), as in step 4 of module M00095.
5) (R)-5-Phosphomevalonate <=> trans-Anhydromevalonate 5-phosphate. Reaction R12894. No gene is listed for this step.
6) trans-Anhydromevalonate 5-phosphate <=> Isopentenyl phosphate. trans-Anhydromevalonate 5-phosphate <=> Isopentenyl phosphate + CO2 (R12895, EC 4.1.1.126). Catalysed by flavin prenyltransferase: GWK48_04730.
7) From the product of step 3: (R)-Mevalonate <=> (R)-Mevalonate 3-phosphate. Reaction R10779. No gene is listed for this step.
8) (R)-Mevalonate 3-phosphate <=> (R)-Mevalonate 3,5-bisphosphate. Reaction R10780. No gene is listed for this step.
9) (R)-Mevalonate 3,5-bisphosphate <=> Isopentenyl phosphate. Reaction R10781. No gene is listed for this step.
10) Isopentenyl phosphate <=> Isopentenyl diphosphate. ATP + Isopentenyl phosphate <=> ADP + Isopentenyl diphosphate (R10093, EC 2.7.4.26). Catalysed by isopentenyl phosphate kinase: GWK48_04365.
11) Isopentenyl diphosphate <=> Dimethylallyl diphosphate. Reaction R01123 (GWK48_04360), as in step 7 of module M00095.

## Siroheme biosynthesis, glutamyl-tRNA => siroheme (module M00846, partly present)
1) L-Glutamyl-tRNA(Glu) <=> (S)-4-Amino-5-oxopentanoate. L-Glutamyl-tRNA(Glu) + NADPH + H+ <=> (S)-4-Amino-5-oxopentanoate + tRNA(Glu) + NADP+ (R04109, EC 1.2.1.70). Catalysed by glutamyl-tRNA reductase: GWK48_05875.
2) (S)-4-Amino-5-oxopentanoate <=> 5-Aminolevulinate. 5-Aminolevulinate <=> (S)-4-Amino-5-oxopentanoate (R02272, EC 5.4.3.8). Catalysed by glutamate-1-semialdehyde 2,1-aminomutase: hemL (GWK48_05885).
3) 5-Aminolevulinate <=> Porphobilinogen. 2 5-Aminolevulinate <=> Porphobilinogen + 2 H2O (R00036, EC 4.2.1.24). Catalysed by porphobilinogen synthase: hemB (GWK48_05880).
4) Porphobilinogen <=> Hydroxymethylbilane. 4 Porphobilinogen + H2O <=> Hydroxymethylbilane + 4 Ammonia (R00084, EC 2.5.1.61). Catalysed by hydroxymethylbilane synthase: hemC (GWK48_05890).
5) Hydroxymethylbilane <=> Uroporphyrinogen III. Hydroxymethylbilane <=> Uroporphyrinogen III + H2O (R03165, EC 4.2.1.75). Catalysed by uroporphyrinogen-III synthase: GWK48_05895.
6) Uroporphyrinogen III <=> Precorrin 2. 2 S-Adenosyl-L-methionine + Uroporphyrinogen III <=> 2 S-Adenosyl-L-homocysteine + Precorrin 2 (R03194, EC 2.1.1.107). Catalysed by uroporphyrin-III C-methyltransferase: cobA (GWK48_09345).
7) Precorrin 2 <=> Sirohydrochlorin. Precorrin 2 + NAD+ <=> Sirohydrochlorin + NADH + H+ (R03947, EC 1.3.1.76). Catalysed by precorrin-2 dehydrogenase: GWK48_05870.
8) Sirohydrochlorin <=> Siroheme. Reaction R02864. No gene is listed for this step.

## Shikimate pathway, phosphoenolpyruvate + erythrose-4P => chorismate (module M00022, partly present)
1) Phosphoenolpyruvate + D-Erythrose 4-phosphate <=> 2-Dehydro-3-deoxy-D-arabino-heptonate 7-phosphate. Phosphoenolpyruvate + D-Erythrose 4-phosphate + H2O <=> 2-Dehydro-3-deoxy-D-arabino-heptonate 7-phosphate + Orthophosphate (R01826, EC 2.5.1.54). Catalysed by 3-deoxy-7-phosphoheptulonate synthase: aroF (GWK48_02830).
2) 2-Dehydro-3-deoxy-D-arabino-heptonate 7-phosphate <=> 3-Dehydroquinate. 2-Dehydro-3-deoxy-D-arabino-heptonate 7-phosphate <=> 3-Dehydroquinate + Orthophosphate (R03083, EC 4.2.3.4). Catalysed by 3-dehydroquinate synthase: GWK48_02825.
3) 3-Dehydroquinate <=> 3-Dehydroshikimate. 3-Dehydroquinate <=> 3-Dehydroshikimate + H2O (R03084, EC 4.2.1.10). Catalysed by 3-dehydroquinate dehydratase I: GWK48_02800.
4) 3-Dehydroshikimate <=> Shikimate. Reaction R02413. No gene is listed for this step.
5) Shikimate <=> Shikimate 3-phosphate. ATP + Shikimate <=> ADP + Shikimate 3-phosphate (R02412, EC 2.7.1.71). Catalysed by shikimate kinase: GWK48_02810.
6) Shikimate 3-phosphate <=> 5-O-(1-Carboxyvinyl)-3-phosphoshikimate. Phosphoenolpyruvate + Shikimate 3-phosphate <=> Orthophosphate + 5-O-(1-Carboxyvinyl)-3-phosphoshikimate (R03460, EC 2.5.1.19). Catalysed by 3-phosphoshikimate 1-carboxyvinyltransferase: GWK48_02805.
7) 5-O-(1-Carboxyvinyl)-3-phosphoshikimate <=> Chorismate. 5-O-(1-Carboxyvinyl)-3-phosphoshikimate <=> Chorismate + Orthophosphate (R01714, EC 4.2.3.5). Catalysed by chorismate synthase: aroC (GWK48_02815).

## Ornithine-ammonia cycle (module M00978, partly present)
1) Ammonia <=> L-Glutamine. ATP + L-Glutamate + Ammonia <=> ADP + Orthophosphate + L-Glutamine (R00253, EC 6.3.1.2). Catalysed by glutamine synthetase: glnA (GWK48_01775), GWK48_09380.
2) L-Glutamine <=> Carbamoyl phosphate. 2 ATP + L-Glutamine + HCO3- + H2O <=> 2 ADP + Orthophosphate + L-Glutamate + Carbamoyl phosphate (R00575, EC 6.3.5.5). Catalysed by carbamoyl-phosphate synthase large subunit: carB (GWK48_03770); carbamoyl-phosphate synthase small subunit: carA (GWK48_03765).
3) Carbamoyl phosphate <=> L-Citrulline. Carbamoyl phosphate + L-Ornithine <=> Orthophosphate + L-Citrulline (R01398, EC 2.1.3.3). Catalysed by ornithine carbamoyltransferase: argF (GWK48_02125).
4) L-Citrulline <=> N-(L-Arginino)succinate. ATP + L-Citrulline + L-Aspartate <=> AMP + Diphosphate + N-(L-Arginino)succinate (R01954, EC 6.3.4.5). Catalysed by argininosuccinate synthase: GWK48_03755.
5) N-(L-Arginino)succinate <=> L-Arginine. N-(L-Arginino)succinate <=> Fumarate + L-Arginine (R01086, EC 4.3.2.1). Catalysed by argininosuccinate lyase: argH (GWK48_03760).
6) L-Arginine <=> CO2 + Ammonia. Reaction R13308. No gene is listed for this step.

## Glyoxylate cycle (module M00012, partly present)
1) Acetyl-CoA + Oxaloacetate <=> Citrate. Citrate + CoA <=> Acetyl-CoA + H2O + Oxaloacetate (R00351, EC 2.3.3.1, 2.3.3.5). Catalysed by citrate synthase: GWK48_01215, GWK48_06550.
2) Citrate <=> cis-Aconitate. Citrate <=> cis-Aconitate + H2O (R01325, EC 4.2.1.3). Catalysed by aconitate hydratase: acnA (GWK48_00900).
3) cis-Aconitate <=> Isocitrate. Isocitrate <=> cis-Aconitate + H2O (R01900, EC 4.2.1.3). Catalysed by aconitate hydratase: acnA.
4) Isocitrate <=> Glyoxylate. Reaction R00479. No gene is listed for this step.
5) Acetyl-CoA + Glyoxylate => (S)-Malate. Reaction R00472 or R00473 then R10612. No gene is listed for this step.
6) (S)-Malate <=> Oxaloacetate. (S)-Malate + NAD+ <=> Oxaloacetate + NADH + H+ (R00342, EC 1.1.1.37). Catalysed by malate dehydrogenase: GWK48_06850.

## Trehalose biosynthesis, D-glucose-1P => trehalose (module M00565, partly present)
1) D-Glucose 1-phosphate <=> ADP-glucose. Reaction R00948. No gene is listed for this step.
2) ADP-glucose <=> Amylose. ADP-glucose + Amylose <=> ADP + Amylose (R02421, EC 2.4.1.21). Catalysed by starch synthase: GWK48_03505.
3) Amylose <=> Starch. Reaction R02110. No gene is listed for this step.
4) Starch <=> Maltodextrin. Starch + n H2O <=> (n+1) Maltodextrin (R11261, EC 3.2.1.68). Catalysed by isoamylase: glgX (GWK48_00045).
5) Maltodextrin <=> 1-alpha-D-[(1->4)-alpha-D-Glucosyl](n-1)-alpha-D-glucopyranoside (R01824, EC 5.4.99.15). Catalysed by (1->4)-alpha-D-glucan 1-alpha-D-glucosylmutase: GWK48_00040.
6) 1-alpha-D-[(1->4)-alpha-D-Glucosyl](n-1)-alpha-D-glucopyranoside <=> alpha,alpha-Trehalose. 1-alpha-D-[(1->4)-alpha-D-Glucosyl](n-1)-alpha-D-glucopyranoside + H2O <=> alpha,alpha-Trehalose + Maltodextrin (R11256, EC 3.2.1.141). Catalysed by maltooligosyltrehalose trehalohydrolase: treZ (GWK48_00055).

## Phenylalanine biosynthesis, chorismate => phenylpyruvate => phenylalanine (module M00024, partly present)
1) Chorismate <=> Prephenate (R01715, EC 5.4.99.5). Catalysed by chorismate mutase / prephenate dehydrogenase: GWK48_02835.
2) Prephenate <=> Phenylpyruvate. Prephenate <=> Phenylpyruvate + H2O + CO2 (R01373, EC 4.2.1.51). Catalysed by prephenate dehydratase: GWK48_05125.
3) Phenylpyruvate <=> L-Phenylalanine. L-Phenylalanine + 2-Oxoglutarate <=> Phenylpyruvate + L-Glutamate (R00694, EC 2.6.1.1, 2.6.1.9). Catalysed by aspartate aminotransferase: GWK48_02030; histidinol-phosphate aminotransferase: hisC.

## Heme biosynthesis, archaea, siroheme => heme (module M00847, partly present)
1) Siroheme <=> 12,18-Didecarboxysiroheme. Reaction R12000. No gene is listed for this step.
2) 12,18-Didecarboxysiroheme <=> Fe-coproporphyrin III (R12001). Catalysed by Fe-coproporphyrin III synthase: GWK48_07925.
3) Fe-coproporphyrin III <=> Heme. Fe-coproporphyrin III + 2 S-Adenosyl-L-methionine <=> Heme + 2 CO2 + 2 5'-Deoxyadenosine + 2 L-Methionine (R12002, EC 1.3.98.6). Catalysed by AdoMet-dependent heme synthase: GWK48_07920.

## Zeaxanthin biosynthesis, lycopene => beta-carotene => zeaxanthin (module M01045, partly present)
1) Lycopene <=> gamma-Carotene. Reaction R05341. No gene is listed for this step.
2) gamma-Carotene <=> beta-Carotene. Reaction R03824. No gene is listed for this step.
3) beta-Carotene <=> beta-Cryptoxanthin. beta-Carotene + 2 Reduced ferredoxin + H+ + Oxygen <=> beta-Cryptoxanthin + 2 Oxidized ferredoxin + H2O (R07558, EC 1.14.15.24). Catalysed by beta-carotene 3-hydroxylase: GWK48_09955.
4) beta-Cryptoxanthin <=> Zeaxanthin. beta-Cryptoxanthin + 2 Reduced ferredoxin + H+ + Oxygen <=> Zeaxanthin + 2 Oxidized ferredoxin + H2O (R07559, EC 1.14.15.24). Catalysed by beta-carotene 3-hydroxylase: GWK48_09955.

## Further reactions
L-Glutamate <=> L-Glutamyl-tRNA(Glu). tRNA(Glu) + L-Glutamate + ATP <=> L-Glutamyl-tRNA(Glu) + Diphosphate + AMP (R05578, EC 6.1.1.17). Catalysed by glutamyl-tRNA synthetase: GWK48_04325.
2-Phosphoglycolate <=> Glycolate. 2-Phosphoglycolate + H2O <=> Glycolate + Orthophosphate (R01334, EC 3.1.3.18). Catalysed by phosphoglycolate phosphatase: GWK48_04320, GWK48_08430.
Glycolate + Oxygen <=> Glyoxylate + Hydrogen peroxide (R00475, EC 1.1.3.15). Catalysed by glycolate dehydrogenase FAD-linked subunit: GWK48_06945, GWK48_08135; glycolate dehydrogenase iron-sulfur subunit: GWK48_08140.
Glyoxylate + L-Glutamate <=> 2-Oxoglutarate + Glycine. Glycine + 2-Oxoglutarate <=> Glyoxylate + L-Glutamate (R00372, EC 2.6.1.-). Catalysed by 2-aminoadipate transaminase: GWK48_04270, GWK48_10120.
Glycine <=> L-Serine. 5,10-Methylenetetrahydrofolate + Glycine + H2O <=> Tetrahydrofolate + L-Serine (R00945, EC 2.1.2.1). Catalysed by glycine hydroxymethyltransferase: GWK48_01845.
Hydroxypyruvate <=> D-Glycerate. D-Glycerate + NAD+ <=> Hydroxypyruvate + NADH + H+ (R01388, EC 1.1.1.26). Catalysed by glyoxylate reductase: GWK48_06435.
Glycine <=> Ammonia. Glycine + Tetrahydrofolate + NAD+ <=> 5,10-Methylenetetrahydrofolate + Ammonia + CO2 + NADH + H+ (R01221, EC 1.4.1.27). Catalysed by glycine cleavage system P protein (glycine dehydrogenase) subunit 1: GWK48_01935; glycine cleavage system P protein (glycine dehydrogenase) subunit 2: GWK48_01940; dihydrolipoyl dehydrogenase: GWK48_01355, GWK48_03675, GWK48_03870, GWK48_09815; glycine cleavage system T protein (aminomethyltransferase): gcvT (GWK48_01930); glycine cleavage system H protein: GWK48_01020, GWK48_01445, gcvH (GWK48_01925).
D-Ribulose 5-phosphate <=> L-3,4-Dihydroxybutan-2-one 4-phosphate. D-Ribulose 5-phosphate <=> L-3,4-Dihydroxybutan-2-one 4-phosphate + Formate (R07281, EC 4.1.99.12). Catalysed by 3,4-dihydroxy 2-butanone 4-phosphate synthase: GWK48_04955.
5-Amino-6-(1-D-ribitylamino)uracil + L-3,4-Dihydroxybutan-2-one 4-phosphate <=> 6,7-Dimethyl-8-(D-ribityl)lumazine. 5-Amino-6-(1-D-ribitylamino)uracil + L-3,4-Dihydroxybutan-2-one 4-phosphate <=> 6,7-Dimethyl-8-(D-ribityl)lumazine + 2 H2O + Orthophosphate (R04457, EC 2.5.1.78). Catalysed by 6,7-dimethyl-8-ribityllumazine synthase: GWK48_04945.
6,7-Dimethyl-8-(D-ribityl)lumazine <=> Riboflavin. 2 6,7-Dimethyl-8-(D-ribityl)lumazine <=> Riboflavin + 5-Amino-6-(1-D-ribitylamino)uracil (R00066, EC 2.5.1.9). Catalysed by riboflavin synthase: GWK48_04950.
FMN <=> FAD. ATP + FMN <=> Diphosphate + FAD (R00161, EC 2.7.7.2). Catalysed by FAD synthetase: GWK48_02295.
Demethylmenaquinol <=> Menaquinol. Demethylmenaquinol + S-Adenosyl-L-methionine <=> Menaquinol + S-Adenosyl-L-homocysteine (R09736, EC 2.1.1.163). Catalysed by demethylmenaquinone methyltransferase / 2-methoxy-6-polyprenyl-1,4-benzoquinol methylase: GWK48_10185.
4-Hydroxybenzoate + all-trans-Polyprenyl diphosphate <=> 4-Hydroxy-3-polyprenylbenzoate. all-trans-Polyprenyl diphosphate + 4-Hydroxybenzoate <=> 4-Hydroxy-3-polyprenylbenzoate + Diphosphate (R05000, EC 2.5.1.39). Catalysed by 4-hydroxybenzoate polyprenyltransferase: GWK48_04155.
4-Hydroxy-3-polyprenylbenzoate <=> 2-Polyprenylphenol. 2-Polyprenylphenol + CO2 <=> 4-Hydroxy-3-polyprenylbenzoate (R04985, EC 4.1.1.98). Catalysed by 4-hydroxy-3-polyprenylbenzoate decarboxylase: GWK48_02095; flavin prenyltransferase: GWK48_04730.
2-Methoxy-6-all-trans-polyprenyl-1,4-benzoquinol <=> 5-Methoxy-2-methyl-3-(all-trans-polyprenyl)benzene-1,4-diol. S-Adenosyl-L-methionine + 2-Methoxy-6-all-trans-polyprenyl-1,4-benzoquinol <=> S-Adenosyl-L-homocysteine + 5-Methoxy-2-methyl-3-(all-trans-polyprenyl)benzene-1,4-diol (R09737, EC 2.1.1.201). Catalysed by demethylmenaquinone methyltransferase / 2-methoxy-6-polyprenyl-1,4-benzoquinol methylase: GWK48_10185.
D-Fructose 6-phosphate <=> D-Mannose 6-phosphate. D-Mannose 6-phosphate <=> D-Fructose 6-phosphate (R00772, EC 5.3.1.8). Catalysed by glucose/mannose-6-phosphate isomerase: GWK48_02715.
D-Mannose 6-phosphate <=> D-Mannose 1-phosphate (R01818, EC 5.4.2.8). Catalysed by phosphomannomutase / phosphoglucomutase: glmM (GWK48_05925).
